Aromatic Compound degradation in an organism or community that the file does not name
Subsystem of gapfilled (petemeng/metagenomics-best-practices), a genome-scale metabolic model of an organism or community that the file does not name. It holds 3 reactions.
The model file names no subsystems; reactions are grouped by the subsystem or pathway that their identifiers have in BiGG, VMH, KEGG or MetaCyc, so a group may be only a fragment of its pathway.

- CoA + 4 H+ + O-Succinylbenzoyl-CoA <=> Benzoyl-CoA + Succinyl-CoA in the cytosol. Benzoylsuccinyl-CoA thiolase, no gene assigned.
- Benzoate + 4 H+ + Succinyl-CoA <=> Benzoyl-CoA + Succinate in the cytosol. Succinyl:benzoate CoA transferase, no gene assigned.
- Benzaldehyde + H2O + NAD+ <=> Benzoate + 2 H+ + NADH in the cytosol. Benzaldehyde dehydrogenase (EC 1.2.1.28, 1.2.1.29), no gene assigned.